B_thetaiotaomicron (behzadk/ParaGEM): genome-scale metabolic model of an organism or community that the file does not name
File B_thetaiotaomicron.xml in the GitHub repository behzadk/ParaGEM.

The model has 1498 reactions, 1076 metabolites and 685 genes. Metabolites by compartment: cytosol 748, periplasm 167, extracellular space 161.
The model file names no subsystems; reactions are grouped by the subsystem or pathway that their identifiers have in BiGG, VMH, KEGG or MetaCyc, so a group may be only a fragment of its pathway.

Subsystems (reactions, genes):
- Exchange and demand reactions: 159, 0
- Cell Envelope Biosynthesis: 118, 43
- Transport, Inner Membrane: 109, 39
- Cofactor and Prosthetic Group Biosynthesis: 109, 87
- Glycerophospholipid metabolism: 100, 15
- Nucleotide Salvage Pathway: 89, 41
- Alternate Carbon Metabolism: 88, 97
- Transport: 70, 50
- Transport, Outer Membrane Porin: 66, 5
- Transport, extracellular: 42, 24
- Murein Recycling: 25, 15
- Purine and Pyrimidine Biosynthesis: 25, 26
- Tyrosine, Tryptophan, and Phenylalanine Metabolism: 24, 26
- Inorganic Ion Transport and Metabolism: 23, 18
- Arginine and proline metabolism: 21, 16
- Lipopolysaccharide Biosynthesis / Recycling: 20, 15
- Glycolysis / Gluconeogenesis: 19, 29
- Folate Metabolism: 17, 16
- Transport, Outer Membrane: 16, 8
- Membrane Lipid Metabolism: 16, 9
- Valine, leucine, and isoleucine metabolism: 15, 11
- Histidine metabolism: 14, 13
- Pentose phosphate pathway: 14, 14
- Methionine Metabolism: 13, 11
- Reactions with no subsystem: 13, 10
- Threonine and Lysine Metabolism: 12, 12
- Oxidative Phosphorylation: 12, 13
- Murein Biosynthesis: 11, 6
- Citric Acid Cycle: 9, 10
- Cysteine Metabolism: 9, 19
- Amino Acid Metabolism: 9, 6
- Glycine and Serine Metabolism: 9, 10
- Membrane Metabolism: 9, 0
- Nitrogen metabolism: 8, 7
- Alanine and Aspartate Metabolism: 8, 13
- Glutamate metabolism: 7, 10
- Pyruvate metabolism: 6, 8
- Energy Metabolism: 6, 7
- 4 hydroxyphenylacetate catabolism: 5, 3
- Methylglyoxal Metabolism: 5, 6
- Vitamins and Cofactor Biosynthesis: 5, 3
- Fatty Acid Metabolism: 5, 0
- Amino acids and related molecules: 5, 3
- NAD Metabolism: 5, 6
- Nucleotide Metabolism: 4, 4
- TCA cycle: 4, 6
- Purine metabolism: 4, 1
- Butanoate metabolism: 4, 4
- Fatty acid synthesis: 4, 2
- Central Metabolism: 4, 5
- Galactose metabolism: 4, 2
- Xylan Metabolism: 4, 3
- Anaplerotic Reactions: 4, 5
- Tyrosine metabolism: 3, 1
- Fatty Acid Degradation: 3, 2
- Starch metabolism: 3, 2
- Pyrimidine metabolism: 3, 3
- Fatty acid activation: 3, 2
- Glycine, serine, alanine, and threonine metabolism: 3, 3
- Mannan Metabolism: 3, 1
- Nucleotides: 2, 3
- Tryptophan metabolism: 2, 1
- Carbohydrates and related molecules: 2, 3
- Alanine, aspartate and glutamate metabolism: 2, 1
- Starch and sucrose metabolism: 2, 4
- Folate biosynthesis: 2, 2
- Riboflavin metabolism: 2, 2
- Polyprenyl Metabolism: 2, 1
- Glucan Metabolism: 2, 3
- Laminarine Metabolism: 2, 3
- Fructose and mannose metabolism: 2, 3
- Membrane bioenergetics: 2, 1
- Biomass and maintenance functions: 2, 3
- Gluconeogenesis: 2, 1
- Respiration: 2, 2
- Ubiquinone and other terpenoid-quinone biosynthesis: 1, 1
- Pentose and glucuronate interconversions: 1, 1
- Propanoate metabolism: 1, 1
- Coenzymes and prosthetic groups: 1, 1
- IMP Biosynthesis: 1, 1
- Glycerolipid metabolism: 1, 1
- Phenylalanine, tyrosine and tryptophan biosynthesis: 1, 2
- ARG transport: 1, 0
- Cellulose Metabolism: 1, 0
- Alternate Carbon and Nitrogen source, Amines and Polyamines Metabolism: 1, 1
- Secondary transporters: 1, 0
- Lysine biosynthesis: 1, 1
- Pyrimidine catabolism: 1, 1
- Respiratory chain: 1, 2
- Glycine, serine and threonine metabolism: 1, 1
- One carbon pool by folate: 1, 2
- Putative Transporters: 1, 1
- Glyoxylate Metabolism: 1, 1
- Glycogen Metabolism: 1, 1
- Calvin cycle/Pentose phosphate pathway: 1, 1
- Glutathione metabolism: 1, 1
- Nitrite metabolism: 1, 1
- ICIT transport: 1, 0
- Lipids: 1, 2
- Fatty acid elongation: 1, 2
- Terpenoid backbone biosynthesis: 1, 1
- Inositol phosphate metabolism: 1, 1
- Nicotinate and nicotinamide metabolism: 1, 1
- Nitrate Reduction Pathway: 1, 0
- Nucleotides and nucleic acids: 1, 1
- Vitamin B6 metabolism: 1, 1
- Pyridoxine Metabolism: 1, 1
- Raffinose Metabolism: 1, 1
- Glycogen and sucrose metabolism: 1, 0
- Glyoxylate and dicarboxylate metabolism: 1, 0
- Oxidoreduction of electron transfer metabolites: 1, 0
- FUM transport: 1, 1
- Lipopolysaccharide biosynthesis: 1, 1
- Cofactor and Prosthetic Group Metabolism: 1, 6
- Phosphate and sulfur: 1, 0
- Aminosugar metabolism: 1, 1

Biomass reaction Biomass reaction: 0.00022315 10-Formyltetrahydrofolate [cytosol] + 0.514035 L-Alanine [cytosol] + 0.00022315 S-Adenosyl-L-methionine [cytosol] + 0.295991 L-Arginine [cytosol] + 0.241217 L-Asparagine [cytosol] + 0.241217 L-Aspartate [cytosol] + 54.1613 ATP [cytosol] + 0.00520851 Calcium [cytosol] + 0.00520851 Chloride [cytosol] + 0.000576388 Coenzyme A [cytosol] + 0.000100067 Co2+ [cytosol] + 0.133598 CTP [cytosol] + 0.000709478 Cu2+ [cytosol] + 0.0916417 L-Cysteine [cytosol] + 0.0261836 DATP [cytosol] + 0.0270352 DCTP [cytosol] + 0.0270352 DGTP [cytosol] + 0.0261836 DTTP [cytosol] + 0.00022315 Flavin adenine dinucleotide oxidized [cytosol] + 0.00671952 Fe2+ [cytosol] + 0.00781326 Fe3+ [cytosol] + 0.263337 L-Glutamine [cytosol] + 0.263337 L-Glutamate [cytosol] + 0.613051 Glycine [cytosol] + 0.215241 GTP [cytosol] + 48.6343 H2O [cytosol] + 0.0948018 L-Histidine [cytosol] + 0.290725 L-Isoleucine [cytosol] + 0.195325 Potassium [cytosol] + 0.0194691 KDO(2)-lipid IV(A) [periplasm] + 0.450835 L-Leucine [cytosol] + 0.343392 L-Lysine [cytosol] + 0.15379 L-Methionine [cytosol] + 0.00868085 Magnesium [cytosol] + 0.00022315 5,10-Methylenetetrahydrofolate [cytosol] + 0.000691466 Mn2+ [cytosol] + 0.000100067 Menaquinol 8 [cytosol] + 0.0139034 Two disacharide linked murein units, pentapeptide crosslinked tetrapeptide (A2pm->D-ala) (middle of chain) [periplasm] + 0.00183223 Nicotinamide adenine dinucleotide [cytosol] + 0.000447301 Nicotinamide adenine dinucleotide phosphate [cytosol] + 0.01788 Phosphatidylethanolamine (dihexadecanoyl, n-C16:0) [cytosol] + 0.045977 Phosphatidylethanolamine (dihexadecanoyl, n-C16:0) [periplasm] + 0.0541905 Phosphatidylethanolamine (dihexadec-9enoyl, n-C16:1) [cytosol] + 0.0210742 Phosphatidylethanolamine (dihexadec-9enoyl, n-C16:1) [periplasm] + 0.18539 L-Phenylalanine [cytosol] + 0.00022315 Protoheme [cytosol] + 0.221204 L-Proline [cytosol] + 0.00022315 Pyridoxal 5'-phosphate [cytosol] + 0.00022315 Riboflavin [cytosol] + 0.215937 L-Serine [cytosol] + 0.00022315 Siroheme [cytosol] + 0.00434092 Sulfate [cytosol] + 0.00022315 5,6,7,8-Tetrahydrofolate [cytosol] + 0.00022315 Thiamine diphosphate [cytosol] + 0.253858 L-Threonine [cytosol] + 0.0568813 L-Tryptophan [cytosol] + 0.137989 L-Tyrosine [cytosol] + 0.144201 UTP [cytosol] + 0.423447 L-Valine [cytosol] + 0.00034123 Zinc [cytosol] => 53.9864 ADP [cytosol] + 53.9864 H+ [cytosol] + 53.982 Phosphate [cytosol] + 0.774424 Diphosphate [cytosol]